# Metabolic pathways - Cohnella abietis (part 7 of 7)
KEGG pathway cohn01100
Organism: Cohnella abietis (Prokaryotes > Bacteria > Bacilli > Cohnella)
The steps and any description are KEGG's general ones. This genome's genes are matched to them by orthology.

Further reactions:
- 4-Deoxy-L-threo-hex-4-enopyranuronate <=> 5-Dehydro-4-deoxy-D-glucuronate (R13196, EC 4.2.99.25). Catalysed by unsaturated pyranuronate lyase: KCTCHS21_13090.
- CDP-diacylglycerol <=> Phosphatidylglycerophosphate. CDP-diacylglycerol + sn-Glycerol 3-phosphate <=> CMP + Phosphatidylglycerophosphate (R01801, EC 2.7.8.5). Catalysed by CDP-diacylglycerol---glycerol-3-phosphate 3-phosphatidyltransferase: KCTCHS21_37620.
- Phosphatidylglycerophosphate <=> Phosphatidylglycerol. Phosphatidylglycerophosphate + H2O <=> Phosphatidylglycerol + Orthophosphate (R02029, EC 3.1.3.27). Catalysed by phosphatidylglycerophosphatase: yqeG (KCTCHS21_41870).
- CDP-diacylglycerol + Phosphatidylglycerol <=> Cardiolipin. Phosphatidylglycerol + CDP-diacylglycerol <=> Cardiolipin + CMP (R02030, EC 2.7.8.41). Catalysed by cardiolipin synthase (CMP-forming): pgsA (KCTCHS21_55960).
- Cardiolipin <=> Phosphatidylglycerol. 2 Phosphatidylglycerol <=> Cardiolipin + Glycerol (R07390, EC 2.7.8.-). Catalysed by cardiolipin synthase A/B: cls (KCTCHS21_12120), clsA (KCTCHS21_35050).
- D-Glucose 6-phosphate <=> D-Glucose. ATP + D-Glucose <=> ADP + D-Glucose 6-phosphate (R00299, EC 2.7.1.2). Catalysed by glucokinase: glcK, glkA2, KCTCHS21_09620, KCTCHS21_17890, KCTCHS21_48210.
- D-Glucose 6-phosphate <=> D-Fructose 6-phosphate (R00771, EC 5.3.1.9). Catalysed by glucose-6-phosphate isomerase: pgi; glucose-6-phosphate isomerase, archaeal: KCTCHS21_22470.
- D-Ornithine <=> 5-Amino-2-oxopentanoic acid. D-Ornithine + 2-Oxo acid <=> 5-Amino-2-oxopentanoic acid + D-Amino acid (R02459, EC 2.6.1.21). Catalysed by D-alanine transaminase: KCTCHS21_07350.
- Lactosylceramide <=> Glucosylceramide. Lactosylceramide + H2O <=> Glucosylceramide + D-Galactose (R03355, EC 3.2.1.23). Catalysed by beta-galactosidase: lacZ_1, lacZ_2, lacZ_3, lacZ_4.
- Lactosylceramide sulfate <=> Gangliotriaosylceramide-II3 sulfate. Gangliotriaosylceramide-II3 sulfate + H2O <=> Lactosylceramide sulfate + N-Acetyl-D-galactosamine (R12963, EC 3.2.1.52). Catalysed by hexosaminidase: KCTCHS21_34920, KCTCHS21_57480, KCTCHS21_59250.
- Cys-Gly <=> Glycine + L-Cysteine. Cys-Gly + H2O <=> L-Cysteine + Glycine (R00899, EC 3.4.11.1). Catalysed by leucyl aminopeptidase: KCTCHS21_15590, pepA (KCTCHS21_57580).
- R-S-Cysteinylglycine <=> S-Substituted L-cysteine. R-S-Cysteinylglycine + H2O <=> S-Substituted L-cysteine + Glycine (R04951, EC 3.4.11.1). Catalysed by leucyl aminopeptidase: KCTCHS21_15590, pepA.
- Glutathione disulfide <=> Glutathione. Hydrogen peroxide + 2 Glutathione <=> Glutathione disulfide + 2 H2O (R00274, EC 1.11.1.9). Catalysed by glutathione peroxidase: KCTCHS21_25140, bsaA (KCTCHS21_25160).
- L-Fucose <=> L-Fuculose (R03163, EC 5.3.1.25, 5.3.1.3). Catalysed by L-fucose/D-arabinose isomerase: fucI (KCTCHS21_24140).
- L-Fuculose 1-phosphate <=> Glycerone phosphate. L-Fuculose 1-phosphate <=> Glycerone phosphate + (S)-Lactaldehyde (R02262, EC 4.1.2.17). Catalysed by L-fuculose-phosphate aldolase: KCTCHS21_24150, fucA.
- L-Fucono-1,5-lactone <=> L-Fuconate. L-Fucono-1,5-lactone + H2O <=> L-Fuconate (R10689, EC 3.1.1.120). Catalysed by L-fucono-1,5-lactonase: KCTCHS21_21140.
- Nitroalkane <=> Nitrite. Ethylnitronate + Oxygen + Reduced FMN <=> Acetaldehyde + Nitrite + FMN + H2O (R00025, EC 1.13.12.16). Catalysed by nitronate monooxygenase: KCTCHS21_33480.
- 4-Hydroxy-2-oxoglutarate <=> Glyoxylate. 4-Hydroxy-2-oxoglutarate <=> Pyruvate + Glyoxylate (R00470, EC 4.1.3.42). Catalysed by 2-dehydro-3-deoxyphosphogluconate aldolase / (4S)-4-hydroxy-2-oxoglutarate aldolase: kdgA, KCTCHS21_23980.
- L-Asparagine <=> L-Aspartate. L-Asparagine + H2O <=> L-Aspartate + Ammonia (R00485, EC 3.5.1.1). Catalysed by L-asparaginase: KCTCHS21_49000.
- L-Asparagine <=> L-Aspartate. ATP + L-Aspartate + L-Glutamine + H2O <=> AMP + Diphosphate + L-Asparagine + L-Glutamate (R00578, EC 6.3.5.4). Catalysed by asparagine synthase (glutamine-hydrolysing): KCTCHS21_18390.
- ITP <=> IMP. ITP + H2O <=> IMP + Diphosphate (R00720, EC 3.6.1.66). Catalysed by XTP/dITP diphosphohydrolase: KCTCHS21_18380.
- ITP <=> IDP. ATP + IDP <=> ADP + ITP (R00722, EC 2.7.4.6). Catalysed by nucleoside-diphosphate kinase: ndk.
- Ethanol <=> Acetaldehyde. Ethanol + NAD+ <=> Acetaldehyde + NADH + H+ (R00754, EC 1.1.1.1). Catalysed by acetaldehyde dehydrogenase / alcohol dehydrogenase: KCTCHS21_35370.
- D-Sorbitol <=> D-Fructose. D-Sorbitol + NAD+ <=> D-Fructose + NADH + H+ (R00875, EC 1.1.1.14). Catalysed by L-iditol 2-dehydrogenase: KCTCHS21_15510, KCTCHS21_48660.
- D-Ribose <=> D-Ribose 5-phosphate. ATP + D-Ribose <=> ADP + D-Ribose 5-phosphate (R01051, EC 2.7.1.15). Catalysed by ribokinase: rbsK_1 (KCTCHS21_51510), rbsK_2 (KCTCHS21_58310).
- ADP-ribose <=> D-Ribose 5-phosphate. ADP-ribose + H2O <=> AMP + D-Ribose 5-phosphate (R01054, EC 3.6.1.13, 3.6.1.-). Catalysed by ADP-ribose diphosphatase: nudF (KCTCHS21_25100).
- Butanal <=> Butanoyl-CoA. Butanal + CoA + NAD+ <=> Butanoyl-CoA + NADH + H+ (R01172, EC 1.2.1.10). Catalysed by acetaldehyde dehydrogenase / alcohol dehydrogenase: KCTCHS21_35370.
- O-Acetyl-L-homoserine <=> L-Homocysteine. O-Acetyl-L-homoserine + Hydrogen sulfide <=> L-Homocysteine + Acetate (R01287, EC 2.5.1.49). Catalysed by O-acetylhomoserine (thiol)-lyase: KCTCHS21_10320, KCTCHS21_33710, KCTCHS21_41710.
- 2-Oxosuccinamate <=> Oxaloacetate. 2-Oxosuccinamate + H2O <=> Oxaloacetate + Ammonia (R00348, EC 3.5.1.3). Catalysed by omega-amidase: KCTCHS21_26570.
- Acyl-[acyl-carrier protein] <=> trans-2,3-Dehydroacyl-[acyl-carrier protein]. Acyl-[acyl-carrier protein] + NADP+ <=> trans-2,3-Dehydroacyl-[acyl-carrier protein] + NADPH + H+ (R01404, EC 1.3.1.10). Catalysed by enoyl-[acyl-carrier protein] reductase I: fabI.
- 1,4-beta-D-Xylan <=> D-Xylose. D-Xylose + 1,4-beta-D-Xylan <=> 1,4-beta-D-Xylan + H2O (R01433, EC 3.2.1.37). Catalysed by xylan 1,4-beta-xylosidase: xynD (KCTCHS21_21130).
- D-Xylose <=> D-Xylulose (R01432, EC 5.3.1.5). Catalysed by xylose isomerase: xylA_1, xylA_2.
- Cob(I)alamin <=> Cobamide coenzyme. ATP + Cob(I)alamin <=> Triphosphate + Cobamide coenzyme (R01492, EC 2.5.1.17). Catalysed by cob(I)alamin adenosyltransferase: KCTCHS21_15940.
- Deoxycytidine <=> dCMP. dCMP + H2O <=> Deoxycytidine + Orthophosphate (R01664, EC 3.1.3.5, 3.1.3.89). Catalysed by 5'-nucleotidase: KCTCHS21_09310; 5'-deoxynucleotidase: KCTCHS21_43760.
- Pyridoxal <=> Pyridoxine. Pyridoxine + NADP+ <=> Pyridoxal + NADPH + H+ (R01708, EC 1.1.1.65). Catalysed by pyridoxine 4-dehydrogenase: KCTCHS21_32890.
- (R)-S-Lactoylglutathione <=> (R)-Lactate. (R)-S-Lactoylglutathione + H2O <=> Glutathione + (R)-Lactate (R01736, EC 3.1.2.6). Catalysed by hydroxyacylglutathione hydrolase: KCTCHS21_32970, KCTCHS21_46730.
- 2-Keto-D-gluconic acid <=> D-Gluconic acid. D-Gluconic acid + FAD <=> 2-Keto-D-gluconic acid + FADH2 (R01741, EC 1.1.99.3). Catalysed by gluconate 2-dehydrogenase alpha chain: KCTCHS21_35690; gluconate 2-dehydrogenase gamma chain: KCTCHS21_35700.
- O-Acetyl-L-homoserine <=> L-Homoserine. Acetyl-CoA + L-Homoserine <=> CoA + O-Acetyl-L-homoserine (R01776, EC 2.3.1.31). Catalysed by homoserine O-succinyltransferase/O-acetyltransferase: KCTCHS21_16140.
- O-Acetyl-L-homoserine <=> L-Homocysteine. O-Acetyl-L-homoserine + Thiosulfate + Thioredoxin + H+ <=> L-Homocysteine + Sulfite + Thioredoxin disulfide + Acetate (R02026). Catalysed by cystathionine gamma-synthase: KCTCHS21_16150; O-acetylhomoserine (thiol)-lyase: KCTCHS21_10320, KCTCHS21_33710, KCTCHS21_41710.
- Imidazole-4-acetaldehyde <=> Imidazole-4-acetate. Imidazole-4-acetaldehyde + NAD+ + H2O <=> Imidazole-4-acetate + NADH + H+ (R04065, EC 1.2.1.3). Catalysed by aldehyde dehydrogenase (NAD+): ywdH.
- D-Mannitol 1-phosphate <=> D-Fructose 6-phosphate. D-Mannitol 1-phosphate + NAD+ <=> D-Fructose 6-phosphate + NADH + H+ (R00758, EC 1.1.1.17). Catalysed by mannitol-1-phosphate 5-dehydrogenase: mtlD_1 (KCTCHS21_29690), KCTCHS21_29700, mtlD_2 (KCTCHS21_57700).
- (S)-Lactaldehyde <=> Methylglyoxal. (S)-Lactaldehyde + NADP+ <=> Methylglyoxal + NADPH + H+ (R02260, EC 1.1.1.283). Catalysed by methylglyoxal/glyoxal reductase: dkgA (KCTCHS21_21890), KCTCHS21_56530, ytbE (KCTCHS21_58600).
- Nicotinamide-beta-riboside <=> Nicotinamide. Nicotinamide-beta-riboside + Orthophosphate <=> Nicotinamide + alpha-D-Ribose 1-phosphate (R02294, EC 2.4.2.1). Catalysed by purine-nucleoside phosphorylase: deoD.
- Nicotinamide-beta-riboside <=> Nicotinamide D-ribonucleotide. Nicotinamide D-ribonucleotide + H2O <=> Nicotinamide-beta-riboside + Orthophosphate (R02323, EC 3.1.3.5). Catalysed by 5'-nucleotidase: KCTCHS21_09310.
- Nicotinamide D-ribonucleotide <=> NAD+. ATP + Nicotinamide D-ribonucleotide <=> Diphosphate + NAD+ (R00137, EC 2.7.7.18). Catalysed by nicotinate-nucleotide adenylyltransferase: nadD.
- L-Rhamnose <=> L-Rhamnulose (R02437, EC 5.3.1.14). Catalysed by L-rhamnose isomerase: rhaA (KCTCHS21_31280).
- L-Rhamnulose <=> L-Rhamnulose 1-phosphate. ATP + L-Rhamnulose <=> ADP + L-Rhamnulose 1-phosphate (R03014, EC 2.7.1.5). Catalysed by rhamnulokinase: KCTCHS21_09270, rhaB, KCTCHS21_31290.
- L-Rhamnonate <=> 2-Dehydro-3-deoxy-L-rhamnonate. L-Rhamnonate <=> 2-Dehydro-3-deoxy-L-rhamnonate + H2O (R03774, EC 4.2.1.90). Catalysed by L-rhamnonate dehydratase: KCTCHS21_13100.
- Deoxycytidine <=> Deoxyuridine. Deoxycytidine + H2O <=> Deoxyuridine + Ammonia (R02485, EC 3.5.4.5). Catalysed by cytidine deaminase: cdd.
- Deoxyuridine <=> dUMP. ATP + Deoxyuridine <=> ADP + dUMP (R02099, EC 2.7.1.21). Catalysed by thymidine kinase: tdk.
- Deoxyuridine <=> dUMP. dUMP + H2O <=> Deoxyuridine + Orthophosphate (R02102, EC 3.1.3.5, 3.1.3.89). Catalysed by 5'-nucleotidase: KCTCHS21_09310; 5'-deoxynucleotidase: KCTCHS21_43760.
- Deoxyuridine <=> Uracil. Deoxyuridine + Orthophosphate <=> Uracil + 2-Deoxy-D-ribose 1-phosphate (R02484, EC 2.4.2.2, 2.4.2.1). Catalysed by pyrimidine-nucleoside phosphorylase: pdp; purine-nucleoside phosphorylase: deoD.
- (R)-S-Lactoylglutathione <=> Methylglyoxal. (R)-S-Lactoylglutathione <=> Glutathione + Methylglyoxal (R02530, EC 4.4.1.5). Catalysed by lactoylglutathione lyase: KCTCHS21_03950, ywbC (KCTCHS21_15220), KCTCHS21_32010, KCTCHS21_57290.
- Mannitol <=> D-Mannitol 1-phosphate. Protein N(pi)-phospho-L-histidine + Mannitol <=> Protein histidine + D-Mannitol 1-phosphate (R02704, EC 2.7.1.197). Catalysed by mannitol PTS system EIIA component: mtlF (KCTCHS21_57710); mannitol PTS system EIICBA or EIICB component: KCTCHS21_57730.
- beta-D-Fructose 6-phosphate <=> alpha-D-Glucose 6-phosphate. alpha-D-Glucose 6-phosphate <=> beta-D-Fructose 6-phosphate (R02740, EC 5.3.1.9). Catalysed by glucose-6-phosphate isomerase: pgi; glucose-6-phosphate isomerase, archaeal: KCTCHS21_22470.
- 2-Deoxy-D-ribose 1-phosphate <=> 2-Deoxy-D-ribose 5-phosphate (R02749, EC 5.4.2.7). Catalysed by phosphopentomutase: deoB.
- 2-Deoxy-D-ribose 5-phosphate <=> D-Glyceraldehyde 3-phosphate. 2-Deoxy-D-ribose 5-phosphate <=> D-Glyceraldehyde 3-phosphate + Acetaldehyde (R01066, EC 4.1.2.4). Catalysed by deoxyribose-phosphate aldolase: deoC (KCTCHS21_19890).
- 2-Deoxy-D-ribose 5-phosphate <=> Deoxyribose. 2-Deoxy-D-ribose 5-phosphate + ADP <=> Deoxyribose + ATP (R02750, EC 2.7.1.15). Catalysed by ribokinase: rbsK_1, rbsK_2.
- 3-Oxoacyl-[acyl-carrier protein] <=> (3R)-3-Hydroxyacyl-[acyl-carrier protein]. (3R)-3-Hydroxyacyl-[acyl-carrier protein] + NADP+ <=> 3-Oxoacyl-[acyl-carrier protein] + NADPH + H+ (R02767, EC 1.1.1.100). Catalysed by 3-oxoacyl-[acyl-carrier protein] reductase: KCTCHS21_21520, fabG_2, KCTCHS21_37680, fabG_3, fabG_4, KCTCHS21_58340.
- (3R)-3-Hydroxyacyl-[acyl-carrier protein] <=> trans-2,3-Dehydroacyl-[acyl-carrier protein]. (3R)-3-Hydroxyacyl-[acyl-carrier protein] <=> trans-2,3-Dehydroacyl-[acyl-carrier protein] + H2O (R10208, EC 4.2.1.59). Catalysed by 3-hydroxyacyl-[acyl-carrier-protein] dehydratase: fabZ.
- UDP-N-acetylmuramoyl-L-alanine <=> UDP-N-acetylmuramoyl-L-alanyl-D-glutamate. ATP + UDP-N-acetylmuramoyl-L-alanine + D-Glutamate <=> ADP + Orthophosphate + UDP-N-acetylmuramoyl-L-alanyl-D-glutamate (R02783, EC 6.3.2.9). Catalysed by UDP-N-acetylmuramoylalanine--D-glutamate ligase: murD (KCTCHS21_40740).
- UDP-N-acetylmuramoyl-L-alanyl-gamma-D-glutamyl-L-lysine <=> UDPMurNAc(oyl-L-Ala-D-gamma-Glu-L-Lys-D-Ala-D-Ala). ATP + UDP-N-acetylmuramoyl-L-alanyl-gamma-D-glutamyl-L-lysine + D-Alanyl-D-alanine <=> ADP + Orthophosphate + UDPMurNAc(oyl-L-Ala-D-gamma-Glu-L-Lys-D-Ala-D-Ala) (R04573, EC 6.3.2.10). Catalysed by UDP-N-acetylmuramoyl-tripeptide--D-alanyl-D-alanine ligase: murF_1, murF_2.
- UDPMurNAc(oyl-L-Ala-D-gamma-Glu-L-Lys-D-Ala-D-Ala) <=> MurAc(oyl-L-Ala-D-gamma-Glu-L-Lys-D-Ala-D-Ala)-diphospho-undecaprenol. UDPMurNAc(oyl-L-Ala-D-gamma-Glu-L-Lys-D-Ala-D-Ala) + di-trans,poly-cis-Undecaprenyl phosphate <=> UMP + MurAc(oyl-L-Ala-D-gamma-Glu-L-Lys-D-Ala-D-Ala)-diphospho-undecaprenol (R05629, EC 2.7.8.13). Catalysed by phospho-N-acetylmuramoyl-pentapeptide-transferase: mraY.
- MurAc(oyl-L-Ala-D-gamma-Glu-L-Lys-D-Ala-D-Ala)-diphospho-undecaprenol <=> Undecaprenyl-diphospho-N-acetylmuramoyl-(N-acetylglucosamine)-L-alanyl-gamma-D-glutamyl-L-lysyl-D-alanyl-D-alanine. MurAc(oyl-L-Ala-D-gamma-Glu-L-Lys-D-Ala-D-Ala)-diphospho-undecaprenol + UDP-N-acetyl-alpha-D-glucosamine <=> Undecaprenyl-diphospho-N-acetylmuramoyl-(N-acetylglucosamine)-L-alanyl-gamma-D-glutamyl-L-lysyl-D-alanyl-D-alanine + UDP (R05662, EC 2.4.1.227). Catalysed by UDP-N-acetylglucosamine--N-acetylmuramyl-(pentapeptide) pyrophosphoryl-undecaprenol N-acetylglucosamine transferase: murG1.
- XTP <=> Xanthosine 5'-phosphate. XTP + H2O <=> Xanthosine 5'-phosphate + Diphosphate (R02720, EC 3.6.1.66). Catalysed by XTP/dITP diphosphohydrolase: KCTCHS21_18380.
- Pantetheine <=> Pantetheine 4'-phosphate. ATP + Pantetheine <=> ADP + Pantetheine 4'-phosphate (R02971, EC 2.7.1.33). Catalysed by type III pantothenate kinase: coaX.
- 3-Mercaptolactate <=> Mercaptopyruvate. 3-Mercaptolactate + NAD+ <=> Mercaptopyruvate + NADH + H+ (R03104, EC 1.1.1.27). Catalysed by L-lactate dehydrogenase: ldh2.
- UDP-N-acetylmuramoyl-L-alanine <=> UDP-N-acetylmuramate. ATP + UDP-N-acetylmuramate + L-Alanine <=> ADP + Orthophosphate + UDP-N-acetylmuramoyl-L-alanine (R03193, EC 6.3.2.8). Catalysed by UDP-N-acetylmuramate--alanine ligase: murC (KCTCHS21_19260).
- O-Acetyl-L-homoserine <=> L-Cystathionine. O-Acetyl-L-homoserine + L-Cysteine <=> L-Cystathionine + Acetate (R03217, EC 2.5.1.48). Catalysed by cystathionine gamma-synthase: KCTCHS21_16150.
- 4-Trimethylammoniobutanal <=> 4-Trimethylammoniobutanoate. 4-Trimethylammoniobutanal + NAD+ + H2O <=> 4-Trimethylammoniobutanoate + NADH + H+ (R03283, EC 1.2.1.3). Catalysed by aldehyde dehydrogenase (NAD+): ywdH.
- 3-Hydroxyphenylacetate <=> 3,4-Dihydroxyphenylacetate. 3-Hydroxyphenylacetate + Oxygen + NADH + H+ <=> 3,4-Dihydroxyphenylacetate + NAD+ + H2O (R03299, EC 1.14.14.9). Catalysed by 4-hydroxyphenylacetate 3-monooxygenase: KCTCHS21_16060, KCTCHS21_49750.
- 2-Carboxy-2,5-dihydro-5-oxofuran-2-acetate <=> 2-Oxo-2,3-dihydrofuran-5-acetate. 2-Carboxy-2,5-dihydro-5-oxofuran-2-acetate <=> 2-Oxo-2,3-dihydrofuran-5-acetate + CO2 (R03470, EC 4.1.1.44). Catalysed by 4-carboxymuconolactone decarboxylase: pcaC (KCTCHS21_27110).
- 2',3'-Cyclic AMP <=> 3'-AMP. 2',3'-Cyclic AMP + H2O <=> 3'-AMP (R03537, EC 3.1.4.16). Catalysed by 2',3'-cyclic-nucleotide 2'-phosphodiesterase / 3'-nucleotidase: cpdC (KCTCHS21_36760); 2',3'-cyclic-nucleotide 2'-phosphodiesterase: ymdB (KCTCHS21_37540).
- 3'-AMP <=> Adenosine. 3'-AMP + H2O <=> Adenosine + Orthophosphate (R01562, EC 3.1.3.6). Catalysed by 2',3'-cyclic-nucleotide 2'-phosphodiesterase / 3'-nucleotidase: cpdC.
- 2',3'-Cyclic UMP <=> 3'-UMP. 2',3'-Cyclic UMP + H2O <=> 3'-UMP (R03538, EC 3.1.4.16). Catalysed by 2',3'-cyclic-nucleotide 2'-phosphodiesterase / 3'-nucleotidase: cpdC; 2',3'-cyclic-nucleotide 2'-phosphodiesterase: ymdB.
- 3'-UMP <=> Uridine. 3'-UMP + H2O <=> Uridine + Orthophosphate (R01877, EC 3.1.3.6). Catalysed by 2',3'-cyclic-nucleotide 2'-phosphodiesterase / 3'-nucleotidase: cpdC.
- Carbamate <=> Carbamoyl phosphate. ATP + Carbamate <=> ADP + Carbamoyl phosphate (R01395, EC 6.3.5.5). Catalysed by carbamoyl-phosphate synthase large subunit: carB; carbamoyl-phosphate synthase small subunit: pyrAA.
- L-Selenocysteine <=> L-Alanine + Hydrogen selenide. L-Selenocysteine + Reduced acceptor <=> Hydrogen selenide + L-Alanine + Acceptor (R03599, EC 4.4.1.16). Catalysed by cysteine desulfurase / selenocysteine lyase: sufS (KCTCHS21_17270).
- Selenophosphoric acid <=> L-Selenocysteinyl-tRNA(Sec). L-Seryl-tRNA(Sec) + Selenophosphoric acid <=> L-Selenocysteinyl-tRNA(Sec) + Orthophosphate (R08219, EC 2.9.1.1). Catalysed by L-seryl-tRNA(Ser) seleniumtransferase: KCTCHS21_58040.
- Glutaminyl-tRNA <=> L-Glutamine. ATP + L-Glutamine + tRNA(Gln) <=> AMP + Diphosphate + Glutaminyl-tRNA (R03652, EC 6.1.1.18). Catalysed by glutaminyl-tRNA synthetase: KCTCHS21_40380.
- Aminoacetone <=> Methylglyoxal. Aminoacetone + H2O + Oxygen <=> Methylglyoxal + Ammonia + Hydrogen peroxide (R02529, EC 1.4.3.21). Catalysed by primary-amine oxidase: KCTCHS21_21840.
- Phylloquinone <=> Phylloquinol. Phylloquinone + NADH + H+ <=> Phylloquinol + NAD+ (R03816, EC 1.6.5.2). Catalysed by NAD(P)H dehydrogenase (quinone): KCTCHS21_29550; NAD(P)H dehydrogenase (quinone): KCTCHS21_49370.
- Glutaminyl-tRNA <=> L-Glutamyl-tRNA(Gln). Glutaminyl-tRNA + L-Glutamate + Orthophosphate + ADP <=> L-Glutamyl-tRNA(Gln) + L-Glutamine + ATP + H2O (R03905, EC 6.3.5.7). Catalysed by aspartyl-tRNA(Asn)/glutamyl-tRNA(Gln) amidotransferase subunit A: gatA_2 (KCTCHS21_46500); aspartyl-tRNA(Asn)/glutamyl-tRNA(Gln) amidotransferase subunit B: gatB (KCTCHS21_46490); aspartyl-tRNA(Asn)/glutamyl-tRNA(Gln) amidotransferase subunit C: gatC (KCTCHS21_46510).
- L-Glutamyl-tRNA(Gln) <=> L-Glutamate. ATP + L-Glutamate + tRNA(Gln) <=> AMP + Diphosphate + L-Glutamyl-tRNA(Gln) (R03651, EC 6.1.1.24). Catalysed by nondiscriminating glutamyl-tRNA synthetase: gltX.
- 2',3'-Cyclic CMP <=> 3'-CMP. 2',3'-Cyclic CMP + H2O <=> 3'-CMP (R03929, EC 3.1.4.16). Catalysed by 2',3'-cyclic-nucleotide 2'-phosphodiesterase / 3'-nucleotidase: cpdC; 2',3'-cyclic-nucleotide 2'-phosphodiesterase: ymdB.
- 3'-CMP <=> Cytidine. 3'-CMP + H2O <=> Cytidine + Orthophosphate (R02370, EC 3.1.3.6). Catalysed by 2',3'-cyclic-nucleotide 2'-phosphodiesterase / 3'-nucleotidase: cpdC.
- 2-Hydroxyglutarate <=> 2-Hydroxyglutaryl-CoA. Acetyl-CoA + 2-Hydroxyglutarate <=> Acetate + 2-Hydroxyglutaryl-CoA (R04000, EC 2.8.3.12). Catalysed by glutaconate CoA-transferase, subunit A: KCTCHS21_05310; glutaconate CoA-transferase, subunit B: gctB (KCTCHS21_05320).
- 2-Aminoethylphosphonate <=> Phosphonoacetaldehyde. 2-Aminoethylphosphonate + Pyruvate <=> Phosphonoacetaldehyde + L-Alanine (R04152, EC 2.6.1.37). Catalysed by 2-aminoethylphosphonate-pyruvate transaminase: KCTCHS21_13310.
- Globoside <=> alpha-D-Galactosyl-(1->4)-beta-D-galactosyl-(1->4)-beta-D-glucosyl-(1<->1)-ceramide. alpha-D-Galactosyl-(1->4)-beta-D-galactosyl-(1->4)-beta-D-glucosyl-(1<->1)-ceramide + N-Acetyl-D-galactosamine <=> Globoside + H2O (R04184, EC 3.2.1.52). Catalysed by hexosaminidase: KCTCHS21_34920, KCTCHS21_57480, KCTCHS21_59250.
- alpha-D-Galactosyl-(1->4)-beta-D-galactosyl-(1->4)-beta-D-glucosyl-(1<->1)-ceramide <=> Lactosylceramide. alpha-D-Galactosyl-(1->4)-beta-D-galactosyl-(1->4)-beta-D-glucosyl-(1<->1)-ceramide + H2O <=> D-Galactose + Lactosylceramide (R03618, EC 3.2.1.22). Catalysed by alpha-galactosidase: KCTCHS21_05810, KCTCHS21_08150, melA; alpha-galactosidase: KCTCHS21_09060, KCTCHS21_09410, KCTCHS21_09810, galA, KCTCHS21_21380, KCTCHS21_21640, KCTCHS21_24260, KCTCHS21_48890.
- 4-Hydroxyphenylethanol <=> 4-Hydroxyphenylacetaldehyde. 4-Hydroxyphenylethanol + NAD+ <=> 4-Hydroxyphenylacetaldehyde + NADH + H+ (R04304, EC 1.1.1.90). Catalysed by aryl-alcohol dehydrogenase: KCTCHS21_27630.
- N-Acetyl-D-galactosaminyl-(N-acetylneuraminyl)-D-galactosyl-D-glucosylceramide <=> GM3. N-Acetyl-D-galactosaminyl-(N-acetylneuraminyl)-D-galactosyl-D-glucosylceramide + H2O <=> GM3 + N-Acetyl-D-galactosamine (R04586, EC 3.2.1.52). Catalysed by hexosaminidase: KCTCHS21_34920, KCTCHS21_57480, KCTCHS21_59250.
- 5-Hydroxyindoleacetaldehyde <=> 5-Hydroxyindoleacetate. 5-Hydroxyindoleacetaldehyde + NAD+ + H2O <=> 5-Hydroxyindoleacetate + H+ + NADH (R04903, EC 1.2.1.3). Catalysed by aldehyde dehydrogenase (NAD+): ywdH.
- L-Selenocysteine <=> L-Selenocystathionine. O-Phosphorylhomoserine + L-Selenocysteine <=> L-Selenocystathionine + Orthophosphate (R04944, EC 2.5.1.48). Catalysed by cystathionine gamma-synthase: KCTCHS21_16150.
- L-Selenocystathionine <=> Selenohomocysteine. L-Selenocystathionine + H2O <=> Selenohomocysteine + Ammonia + Pyruvate (R04941, EC 4.4.1.13). Catalysed by cysteine-S-conjugate beta-lyase: KCTCHS21_16160.
- Selenohomocysteine <=> L-Selenomethionine. Selenohomocysteine + 5-Methyltetrahydropteroyltri-L-glutamate <=> L-Selenomethionine + Tetrahydropteroyltri-L-glutamate (R09365, EC 2.1.1.13, 2.1.1.14). Catalysed by 5-methyltetrahydrofolate--homocysteine methyltransferase: metH; 5-methyltetrahydropteroyltriglutamate--homocysteine methyltransferase: metE; methionine synthase / methylenetetrahydrofolate reductase (NADH): yitJ.
- L-Selenomethionine <=> Selenomethionyl-tRNA(Met). ATP + L-Selenomethionine + tRNA(Met) <=> AMP + Diphosphate + Selenomethionyl-tRNA(Met) (R04773, EC 6.1.1.10). Catalysed by methionyl-tRNA synthetase: metG (KCTCHS21_24480).
- L-Selenocysteine <=> L-Selenocystathionine. O-Succinyl-L-homoserine + L-Selenocysteine <=> L-Selenocystathionine + Succinate (R04946, EC 2.5.1.48). Catalysed by cystathionine gamma-synthase: KCTCHS21_16150.
- GA2 <=> Lactosylceramide. GA2 + H2O <=> Lactosylceramide + N-Acetyl-D-galactosamine (R03492, EC 3.2.1.52). Catalysed by hexosaminidase: KCTCHS21_34920, KCTCHS21_57480, KCTCHS21_59250.
- 2',3'-Cyclic GMP <=> Guanosine 3'-phosphate. 2',3'-Cyclic GMP + H2O <=> Guanosine 3'-phosphate (R05135, EC 3.1.4.16). Catalysed by 2',3'-cyclic-nucleotide 2'-phosphodiesterase / 3'-nucleotidase: cpdC; 2',3'-cyclic-nucleotide 2'-phosphodiesterase: ymdB.
- Guanosine 3'-phosphate <=> Guanosine. Guanosine 3'-phosphate + H2O <=> Guanosine + Orthophosphate (R02148, EC 3.1.3.6). Catalysed by 2',3'-cyclic-nucleotide 2'-phosphodiesterase / 3'-nucleotidase: cpdC.
- Ethanol <=> Acetaldehyde. Ethanol + 2 Ferricytochrome c <=> 2 Ferrocytochrome c + Acetaldehyde + 2 H+ (R05198, EC 1.1.2.8). Catalysed by alcohol dehydrogenase (cytochrome c): KCTCHS21_29420.
- trans-3-Chloroacrylic acid <=> trans-3-Chloroallyl aldehyde. trans-3-Chloroallyl aldehyde + H2O <=> trans-3-Chloroacrylic acid + 2 H+ (R05237, EC 1.2.1.3). Catalysed by aldehyde dehydrogenase (NAD+): ywdH.
- trans-3-Chloroallyl aldehyde <=> trans-3-Chloro-2-propene-1-ol. trans-3-Chloro-2-propene-1-ol + NAD+ <=> trans-3-Chloroallyl aldehyde + NADH + H+ (R05233, EC 1.1.1.1). Catalysed by acetaldehyde dehydrogenase / alcohol dehydrogenase: KCTCHS21_35370.
- cis-3-Chloroacrylic acid <=> cis-3-Chloroallyl aldehyde. cis-3-Chloroallyl aldehyde + H2O <=> cis-3-Chloroacrylic acid + 2 H+ (R05238, EC 1.2.1.3). Catalysed by aldehyde dehydrogenase (NAD+): ywdH.
- cis-3-Chloroallyl aldehyde <=> cis-3-Chloro-2-propene-1-ol. cis-3-Chloro-2-propene-1-ol + NAD+ <=> cis-3-Chloroallyl aldehyde + NADH + H+ (R05234, EC 1.1.1.1). Catalysed by acetaldehyde dehydrogenase / alcohol dehydrogenase: KCTCHS21_35370.
- Chloroacetic acid <=> Chloroacetaldehyde. Chloroacetaldehyde + NAD+ + H2O <=> Chloroacetic acid + NADH + H+ (R05286, EC 1.2.1.3). Catalysed by aldehyde dehydrogenase (NAD+): ywdH.
- Chloroacetaldehyde <=> 2-Chloroethanol. 2-Chloroethanol + 2 Ferricytochrome c <=> Chloroacetaldehyde + 2 Ferrocytochrome c + 2 H+ (R05285, EC 1.1.2.8). Catalysed by alcohol dehydrogenase (cytochrome c): KCTCHS21_29420.
- 4-Chlorocatechol <=> 5-Chloro-2-hydroxymuconic semialdehyde. 4-Chlorocatechol + Oxygen <=> 5-Chloro-2-hydroxymuconic semialdehyde (R05406, EC 1.13.11.2). Catalysed by catechol 2,3-dioxygenase: catE.
- (R)-Lipoate <=> Lipoyl-AMP. ATP + (R)-Lipoate <=> Diphosphate + Lipoyl-AMP (R07770, EC 6.3.1.20). Catalysed by lipoate---protein ligase: lplA.
- scyllo-Inositol <=> 2,4,6/3,5-Pentahydroxycyclohexanone. scyllo-Inositol + NADP+ <=> 2,4,6/3,5-Pentahydroxycyclohexanone + NADPH + H+ (R09954, EC 1.1.1.-). Catalysed by scyllo-inositol 2-dehydrogenase (NADP+): yulF (KCTCHS21_47680).
- Linamarin <=> Acetone cyanohydrin. Linamarin + H2O <=> Acetone cyanohydrin + beta-D-Glucose (R10040, EC 3.2.1.21). Catalysed by beta-glucosidase: KCTCHS21_10950, KCTCHS21_18110, KCTCHS21_41960, bglX, KCTCHS21_59120, KCTCHS21_59140.
- (S)-2-Aminobutanoate <=> 2-Oxobutanoate. (S)-2-Aminobutanoate + 2-Oxoglutarate <=> 2-Oxobutanoate + L-Glutamate (R10991, EC 2.6.1.42). Catalysed by branched-chain amino acid aminotransferase: ilvK.
- (R)-Lipoate <=> Enzyme N6-(lipoyl)lysine. ATP + (R)-Lipoate + [Lipoyl-carrier protein]-L-lysine <=> Protein N6-(lipoyl)lysine + AMP + Diphosphate (R11143, EC 6.3.1.20). Catalysed by lipoate---protein ligase: lplA.
- Isomaltose <=> D-Glucose. Isomaltose + H2O <=> alpha-D-Glucose + D-Glucose (R01718, EC 3.2.1.10). Catalysed by oligo-1,6-glucosidase: malL_1, malL_2.
- Acyl-[acyl-carrier protein] <=> Acyl phosphate. Acyl-[acyl-carrier protein] + Orthophosphate <=> Acyl phosphate + Acyl-carrier protein (R12240, EC 2.3.1.274). Catalysed by phosphate acyltransferase: plsX (KCTCHS21_38830).
- (R)-Lipoate <=> Lipoylprotein. ATP + (R)-Lipoate + Glycine cleavage system H <=> Lipoylprotein + AMP + Diphosphate (R12433, EC 6.3.1.20). Catalysed by lipoate---protein ligase: lplA.
- Dihydrolipoate <=> Dihydrolipoyl-AMP. ATP + Dihydrolipoate <=> Dihydrolipoyl-AMP + Diphosphate (R12434). Catalysed by lipoate---protein ligase: lplA.
- Daidzin <=> Daidzein. Daidzin + H2O <=> Daidzein + beta-D-Glucose (R13051, EC 3.2.1.21). Catalysed by beta-glucosidase: KCTCHS21_10950, KCTCHS21_18110, KCTCHS21_41960, bglX, KCTCHS21_59120, KCTCHS21_59140.
- Acyl-[acyl-carrier protein] + Malonyl-[acyl-carrier protein] <=> 3-Oxoacyl-[acyl-carrier protein] + CO2 + Acyl-carrier protein (R02768, EC 2.3.1.179). Catalysed by 3-oxoacyl-[acyl-carrier-protein] synthase II: KCTCHS21_38780.

Other genes on the map:
- atpB (KCTCHS21_56300): ATP synthase subunit a [K02108]
- atpF (KCTCHS21_56280): ATP synthase subunit b [K02109]
- atpE (KCTCHS21_56290): ATP synthase subunit c [K02110]
- atpA (KCTCHS21_56260): ATP synthase subunit alpha [K02111; EC 7.1.2.2, 7.2.2.1]
- atpD (KCTCHS21_56240): ATP synthase subunit beta [K02112; EC 7.1.2.2, 7.2.2.1]
- atpH (KCTCHS21_56270): ATP synthase subunit delta [K02113]
- atpC (KCTCHS21_56230): ATP synthase epsilon chain [K02114]
- atpG (KCTCHS21_56250): ATP synthase gamma chain [K02115]
- ctaD (KCTCHS21_08870): cytochrome c oxidase subunit 1 [K02274; EC 7.1.1.9]
- ctaC (KCTCHS21_08860): cytochrome c oxidase subunit 2 [K02275; EC 7.1.1.9]
- KCTCHS21_15820: hypothetical protein [K02275; EC 7.1.1.9]
- KCTCHS21_42860: hypothetical protein [K02275; EC 7.1.1.9]
- ctaE (KCTCHS21_08880): cytochrome B oxidoreductase [K02276; EC 7.1.1.9]
- KCTCHS21_08890: cytochrome o ubiquinol oxidase subunit IV [K02277; EC 7.1.1.9]
- qoxC (KCTCHS21_56630): quinol oxidase subunit 3 [K02299]
- KCTCHS21_56620: cytochrome o ubiquinol oxidase subunit IV [K02300]
- fucU (KCTCHS21_24170): fucose isomerase [K02431; EC 5.1.3.29]
- nagB_1 (KCTCHS21_07860): glucosamine-6-phosphate deaminase 1 [K02564; EC 3.5.99.6]
- KCTCHS21_45980: hypothetical protein [K02564; EC 3.5.99.6]
- nagB_2 (KCTCHS21_47420): glucosamine-6-phosphate deaminase 1 [K02564; EC 3.5.99.6]
- KCTCHS21_39610: hypothetical protein [K03693]
- KCTCHS21_27960: dehydrogenase [K03885; EC 1.6.5.9]
- yumB (KCTCHS21_44930): NADH dehydrogenase-like protein YumB [K03885; EC 1.6.5.9]
- KCTCHS21_26210: menaquinol-cytochrome C reductase iron-sulfur subunit [K03886; EC 7.1.1.8]
- KCTCHS21_26220: cytochrome b6 [K03887; EC 7.1.1.8]
- qcrC (KCTCHS21_26230): menaquinol-cytochrome c reductase cytochrome b/c subunit [K03888; EC 7.1.1.8]
- pbp2 (KCTCHS21_45200): penicillin-binding protein 2 [K05515; EC 3.4.16.4]
- dacA (KCTCHS21_00940): D-alanyl-D-alanine carboxypeptidase [K07258; EC 3.4.16.4]
- KCTCHS21_25000: D-alanyl-D-alanine carboxypeptidase [K07258; EC 3.4.16.4]
- dacF (KCTCHS21_25330): D-alanyl-D-alanine carboxypeptidase DacF [K07258; EC 3.4.16.4]
- dacB (KCTCHS21_25510): D-alanyl-D-alanine carboxypeptidase DacB [K07258; EC 3.4.16.4]
- KCTCHS21_44590: hypothetical protein [K07260; EC 3.4.17.14]
- spoVD (KCTCHS21_40780): stage V sporulation protein D [K08384]
- pbpB (KCTCHS21_40790): penicillin-binding protein 2B [K08724]
- KCTCHS21_10940: glycosyl hydrolase [K08738]
- mtnE (KCTCHS21_26560): transaminase MtnE [K08969; EC 2.6.1.117]
- pbpF (KCTCHS21_30430): penicillin-binding protein 1F [K12555; EC 2.4.99.28, 3.4.16.4]
- KCTCHS21_04670: penicillin-binding protein [K21464; EC 2.4.99.28, 3.4.16.4]

Modules complete in this genome:
- Lysine biosynthesis, DAP dehydrogenase pathway, aspartate => lysine (M00526)
- Lysine biosynthesis, DAP aminotransferase pathway, aspartate => lysine (M00527)
- Valine/isoleucine biosynthesis, pyruvate => valine / 2-oxobutanoate => isoleucine (M00019)
- Serine biosynthesis, glycerate-3P => serine (M00020)
- Cysteine biosynthesis, serine => cysteine (M00021)
- Shikimate pathway, phosphoenolpyruvate + erythrose-4P => chorismate (M00022)
- Riboflavin biosynthesis, plants and bacteria, GTP => riboflavin/FMN/FAD (M00125)
- Tetrahydrofolate biosynthesis, GTP => THF (M00126)
- C10-C20 isoprenoid biosynthesis, bacteria (M00364)
- Histidine biosynthesis, PRPP => histidine (M00026)
- Ornithine biosynthesis, glutamate => ornithine (M00028)
- De novo purine biosynthesis, PRPP + glutamine => IMP (M00048)
- Adenine ribonucleotide biosynthesis, IMP => ADP,ATP (M00049)
- Guanine ribonucleotide biosynthesis, IMP => GDP,GTP (M00050)
- Pyrimidine ribonucleotide biosynthesis, UMP => UDP/UTP,CDP/CTP (M00052)
- Deoxyribonucleotide biosynthesis, ADP/GDP/CDP/UDP => dATP/dGTP/dCTP/dUTP (M00053)
- Citrate cycle, first carbon oxidation, oxaloacetate => 2-oxoglutarate (M00010)
- Citrate cycle, second carbon oxidation, 2-oxoglutarate => oxaloacetate (M00011)
- Glycolysis, core module involving three-carbon compounds (M00002)
- Pentose phosphate pathway (Pentose phosphate cycle) (M00004)
- PRPP biosynthesis, ribose-5P => PRPP (M00005)
- Pentose phosphate pathway, oxidative phase, glucose-6P => ribulose-5P (M00006)
- Glycolysis (Embden-Meyerhof pathway), glucose => pyruvate (M00001)
- NAD biosynthesis, aspartate => quinolinate => NAD (M00115)
- Pantothenate biosynthesis, valine/L-aspartate => pantothenate (M00119)
- Pentose phosphate pathway, non-oxidative phase, fructose-6P => ribose-5P (M00007)
- Citrate cycle (TCA cycle, Krebs cycle) (M00009)
- Proline biosynthesis, glutamate => proline (M00015)
- Methionine biosynthesis, aspartate => homoserine => methionine (M00017)
- Threonine biosynthesis, aspartate => homoserine => threonine (M00018)
- Coenzyme A biosynthesis, pantothenate => CoA (M00120)
- Biotin biosynthesis, pimeloyl-ACP/CoA => biotin (M00123)
- C5 isoprenoid biosynthesis, non-mevalonate pathway (M00096)
- Assimilatory sulfate reduction, sulfate => H2S (M00176)
- Cytochrome bc1 complex respiratory unit (M00151)
- Cytochrome c oxidase, prokaryotes (M00155)
- UDP-Glc biosynthesis, Glc => UDP-Glc (M00549)
- Galactose degradation, Leloir pathway, galactose => alpha-D-glucose-1P (M00632)
- UDP-Gal biosynthesis, Gal => UDP-Gal (M00554)
- Isoleucine biosynthesis, threonine => 2-oxobutanoate => isoleucine (M00570)
- Pimeloyl-ACP biosynthesis, BioC-BioH pathway, malonyl-ACP => pimeloyl-ACP (M00572)
- F-type ATPase, prokaryotes and chloroplasts (M00157)
- Phosphate acetyltransferase-acetate kinase pathway, acetyl-CoA => acetate (M00579)
- Leucine biosynthesis, 2-oxoisovalerate => 2-oxoisocaproate (M00432)
- Fatty acid biosynthesis, initiation (M00082)
- Fatty acid biosynthesis, elongation (M00083)
- CAM (Crassulacean acid metabolism), dark (M00168)
- Pyruvate oxidation, pyruvate => acetyl-CoA (M00307)
- Phosphatidylethanolamine (PE) biosynthesis, PA => PS => PE (M00093)
- Arginine biosynthesis, ornithine => arginine (M00844)
- Siroheme biosynthesis, glutamyl-tRNA => siroheme (M00846)
- dTDP-L-Rha biosynthesis, Glc-1P => dTDP-L-Rha (M00793)
- Glycogen biosynthesis, glucose-1P => glycogen/starch (M00854)
- Lipoic acid biosynthesis, plants and bacteria, octanoyl-ACP => dihydrolipoyl-E2/H (M00881)
- Pyrimidine deoxyribonucleotide biosynthesis, UDP => dTTP (M00938)
- Heme biosynthesis, bacteria, glutamyl-tRNA => coproporphyrin III => heme (M00926)
- UDP-GlcNAc biosynthesis, prokaryotes, Fru-6P => UDP-GlcNAc (M00909)
- Pyridoxal phosphate biosynthesis, R5P + glyceraldehyde-3P + glutamine => pyridoxal-P (M00916)
- UDP-MurNAc biosynthesis, Fru-6P => UDP-MurNAc (M00995)
- GDP-L-Fuc biosynthesis, GDP-Man => GDP-L-Fuc (M01016)
- UDP-GlcA/GalA biosynthesis, UDP-Glc => UDP-GlcA => UDP-GalA (M00999)
- GDP-D-Rha biosynthesis, GDP-Man => GDP-D-Rha (M01018)

Related pathways:
- Glycolysis / Gluconeogenesis; Citrate cycle (TCA cycle); Pentose phosphate pathway; Pentose and glucuronate interconversions; Fructose and mannose metabolism; Galactose metabolism; Ascorbate and aldarate metabolism; Fatty acid biosynthesis; Fatty acid degradation; Ubiquinone and other terpenoid-quinone biosynthesis; Oxidative phosphorylation; Arginine biosynthesis; Purine metabolism; Pyrimidine metabolism; Alanine, aspartate and glutamate metabolism; Glycine, serine and threonine metabolism; Monobactam biosynthesis; Cysteine and methionine metabolism; Valine, leucine and isoleucine degradation; Valine, leucine and isoleucine biosynthesis; Lysine biosynthesis; Lysine degradation; Arginine and proline metabolism; Carbapenem biosynthesis; Histidine metabolism; Tyrosine metabolism; Phenylalanine metabolism; Chlorocyclohexane and chlorobenzene degradation; Benzoate degradation; Tryptophan metabolism; Phenylalanine, tyrosine and tryptophan biosynthesis; Novobiocin biosynthesis; beta-Alanine metabolism; Taurine and hypotaurine metabolism; Phosphonate and phosphinate metabolism; Selenocompound metabolism; Cyanoamino acid metabolism; D-Amino acid metabolism; Glutathione metabolism; Starch and sucrose metabolism; Other glycan degradation; Other types of O-glycan biosynthesis; Mannose type O-glycan biosynthesis; Amino sugar and nucleotide sugar metabolism; Streptomycin biosynthesis; Polyketide sugar unit biosynthesis; Acarbose and validamycin biosynthesis; Lipopolysaccharide biosynthesis; O-Antigen nucleotide sugar biosynthesis; O-Antigen repeat unit biosynthesis; Exopolysaccharide biosynthesis; Peptidoglycan biosynthesis; Teichoic acid biosynthesis; Glycerolipid metabolism; Inositol phosphate metabolism; Glycerophospholipid metabolism; Sphingolipid metabolism; Pyruvate metabolism; Dioxin degradation; Xylene degradation; Chloroalkane and chloroalkene degradation; Naphthalene degradation; Aminobenzoate degradation; Glyoxylate and dicarboxylate metabolism; Propanoate metabolism; Styrene degradation; Butanoate metabolism; C5-Branched dibasic acid metabolism; One carbon pool by folate; Methane metabolism; Carbon fixation by Calvin cycle; Other carbon fixation pathways; Thiamine metabolism; Riboflavin metabolism; Vitamin B6 metabolism; Nicotinate and nicotinamide metabolism; Pantothenate and CoA biosynthesis; Biotin metabolism; Lipoic acid metabolism; Folate biosynthesis; Porphyrin metabolism; Terpenoid backbone biosynthesis; Limonene degradation; Carotenoid biosynthesis; Nitrogen metabolism; Sulfur metabolism; Caprolactam degradation; Degradation of flavonoids; Biosynthesis of various antibiotics; Biosynthesis of various plant secondary metabolites
